One subsystem of 1262961.0 (lanl/friendlyNets), a genome-scale metabolic model of Ruminococcus sp. CAG:563: 4 reactions and 1 gene.
The model file names no subsystems; reactions are grouped by the subsystem or pathway that their identifiers have in BiGG, VMH, KEGG or MetaCyc, so a group may be only a fragment of its pathway.

1. Biotin:CoA ligase (AMP-forming), EC 6.2.1.11, 6.3.4.10, 6.3.4.11
   BIOT + ATP -> PPi + Biotinyl-5-AMP  (cytosol)
   Genes: CDA89090.1

2. Biotinyl-5'-AMP:apo-[carboxylase] ligase (AMP-forming), EC 6.3.4.10, 6.3.4.11, 6.3.4.15
   Biotinyl-5-AMP + Apo-[carboxylase] <-> AMP + H+ + Holo-[carboxylase]  (cytosol)
   Genes: CDA89090.1

3. S-Adenosyl-L-methionine:8-amino-7-oxononanoate aminotransferase, EC 2.6.1.62
   8-Amino-7-oxononanoate + S-Adenosyl-L-methionine -> 7-8-Diaminononanoate + S-Adenosyl-4-methylthio-2-oxobutanoate  (cytosol)

4. 7,8-Diaminononanoate:carbon-dioxide cyclo-ligase, EC 6.3.3.3
   ATP + CO2 + 7-8-Diaminononanoate -> ADP + Phosphate + 3 H+ + Dethiobiotin  (cytosol)

Subsystem: Biotin metabolism